One subsystem of Path2Models BMID000000141397, a genome-scale metabolic model of Syntrophothermus lipocalidus (strain DSM 12680 / TGB-C1): 6 reactions and 9 genes.
The model assigns no subsystems; reactions are grouped by the KEGG pathway of their KEGG reaction, so a group may be only a fragment of its pathway. Arrows are two-way because the pipeline did not curate directions.

1. UDPglucose:1,2-diacylglycerol 3-D-glucosyltransferase, EC 2.4.1.157
   H(+) + UDP + 3-D-Glucosyl-1,2-diacylglycerol <-> UDP-D-glucose(2-) + 1,2-diacyl-sn-glycerol  (intracellular)
   Genes: Slip_0547
   KEGG R02689

2. ATP:1,2-diacylglycerol 3-phosphotransferase, EC 2.7.1.107
   H(+) + a 1,2-diacylglycerol-3-phosphate + ADP <-> ATP + 1,2-diacyl-sn-glycerol  (intracellular)
   Genes: Slip_1637 or MetaCyc_GHUR_1673_MONOMER
   KEGG R02240

3. 1,2-diacyl-sn-glycerol 3-phosphate phosphohydrolase, EC 3.1.3.4, 3.1.3.81
   1,2-diacyl-sn-glycerol + phosphate <-> a 1,2-diacylglycerol-3-phosphate + H2O  (intracellular)
   Genes: Slip_1637
   KEGG R02239

4. acyl-CoA:1-acyl-sn-glycerol-3-phosphate 2-O-acyltransferase, EC 2.3.1.51
   a 1,2-diacylglycerol-3-phosphate + CoA <-> 1-acyl-sn-glycerol 3-phosphate + acyl-CoA  (intracellular)
   Genes: Slip_1485 or MetaCyc_GHUR_1510_MONOMER
   KEGG R02241

5. acyl-CoA:sn-glycerol-3-phosphate 1-O-acyltransferase, EC 2.3.1.15
   CoA + 1-acyl-sn-glycerol 3-phosphate <-> acyl-CoA + sn-glycerol 3-phosphate(2-)  (intracellular)
   Genes: Slip_1290 or Slip_1472 or MetaCyc_GHUR_1497_MONOMER
   KEGG R00851

6. UDPgalactose:1,2-diacylglycerol 3-beta-D-galactosyltransferase, EC 2.4.1.46
   H(+) + UDP + 1,2-diacyl-3-beta-D-galactosyl-sn-glycerol <-> 1,2-diacyl-sn-glycerol + UDP-alpha-D-galactose  (intracellular)
   Genes: MetaCyc_GHUR_560_MONOMER
   KEGG R02691

Genes: Slip_0547, Slip_1485, MetaCyc_GHUR_1510_MONOMER, Slip_1290, Slip_1472, MetaCyc_GHUR_1497_MONOMER, Slip_1637, MetaCyc_GHUR_1673_MONOMER, MetaCyc_GHUR_560_MONOMER

Subsystem: Glycerolipid metabolism